One subsystem of EMBL GEMs Leminorella grimontii ATCC 33999 DSM 5078, a genome-scale metabolic model of Leminorella grimontii ATCC 33999 DSM 5078: 108 reactions and 103 genes.
The model file names no subsystems; reactions are grouped by the subsystem or pathway that their identifiers have in BiGG, VMH, KEGG or MetaCyc, so a group may be only a fragment of its pathway.

1. 2-dehydro-D-gluconate reductase (NADH)
   H+ + NADH + 2-Dehydro-D-gluconate => D-Gluconate + NAD+  (cytosol)
   Genes: WP_027273780.1

2. 5-dehydro-D-gluconate reductase, EC 1.1.1.69
   5-Dehydro-D-gluconate + H+ + NADPH <=> D-Gluconate + NADP+  (cytosol)
   Genes: WP_027275492.1

3. Gluconokinase, EC 2.7.1.12
   ATP + D-Gluconate => 6-Phospho-D-gluconate + ADP + H+  (cytosol)
   Genes: WP_027274223.1 or WP_027275454.1

4. 2-dehydro-D-gluconate reductase (NADPH), EC 1.1.1.215
   H+ + NADPH + 2-Dehydro-D-gluconate => D-Gluconate + NADP+  (cytosol)
   Genes: WP_027273780.1

5. 2hh24dd hydratase
   H2O + 2-Hydroxyhepta-2-4-dienedioate => 2,4-Dihydroxyhept-2-enedioate  (cytosol)
   Genes: WP_027273491.1

6. 2,4-dihydroxyhept-2-ene-1,7-dioic acid aldolase, EC 4.1.2.52
   2,4-Dihydroxyhept-2-enedioate => Pyruvate + Succinic semialdehyde  (cytosol)
   Genes: WP_027272902.1 or (WP_027273415.1 and WP_027273490.1)

7. 2-dehydro-3-deoxy-6-phosphogalactonate aldolase, EC 4.1.2.55
   2-Dehydro-3-deoxy-D-galactonate 6-phosphate <=> Glyceraldehyde 3-phosphate + Pyruvate  (cytosol)
   Genes: WP_027273682.1

8. Tagatose-bisphosphate aldolase, EC 4.1.2.40
   D-Tagatose 1,6-biphosphate <=> Dihydroxyacetone phosphate + Glyceraldehyde 3-phosphate  (cytosol)
   Genes: WP_027273849.1 and WP_027273855.1

9. Alkaline phosphatase, EC 3.1.3.2
   Dihydroxyacetone phosphate + H2O => Dihydroxyacetone + Phosphate  (cytosol)
   Genes: WP_027274345.1

10. Glycerol-3-phosphate dehydrogenase (NADP), EC 1.1.1.94
   Glycerol 3-phosphate + NADP+ <=> Dihydroxyacetone phosphate + H+ + NADPH  (cytosol)
   Genes: WP_027273611.1

11. Arabinose-5-phosphate isomerase, EC 5.3.1.13
   D-Ribulose 5-phosphate <=> D-Arabinose 5-phosphate  (cytosol)
   Genes: WP_027274779.1 or WP_036023973.1

12. Arbutin 6-phosphate glucohydrolase, EC 3.2.1.86
   Arbutin 6-phosphate + H2O => D-Glucose 6-phosphate + Hydroquinone  (cytosol)
   Genes: WP_027274057.1

13. Phosphoglucomutase, EC 5.4.2.5
   D-Glucose 1-phosphate <=> D-Glucose 6-phosphate  (cytosol)
   Genes: WP_027272821.1 or WP_027273930.1

14. Acetyl-CoA:acetoacetyl-CoA transferase, EC 2.8.3.8
   Acetoacetate + Acetyl-CoA => Acetoacetyl-CoA + Acetate  (cytosol)
   Genes: (WP_027275273.1 and WP_027275742.1) or (WP_027275742.1 and WP_027275743.1)

15. N-acetylmuramate 6-phosphate hydrolase, EC 4.2.1.126
   N-acetylmuramate 6-phosphate + H2O => N-Acetyl-D-glucosamine 6-phosphate + D-Lactate  (cytosol)
   Genes: WP_027273921.1

16. N-acetylglucosamine-6-phosphate deacetylase, EC 3.5.1.25
   N-Acetyl-D-glucosamine 6-phosphate + H2O => Acetate + D-Glucosamine 6-phosphate  (cytosol)
   Genes: WP_027272809.1

17. Glucosamine-6-phosphate deaminase, EC 3.5.99.6
   D-Glucosamine 6-phosphate + H2O => D-Fructose 6-phosphate + Ammonium  (cytosol)
   Genes: WP_027272810.1

18. Mannitol-1-phosphate 5-dehydrogenase, EC 1.1.1.17
   D-Mannitol 1-phosphate + NAD+ <=> D-Fructose 6-phosphate + H+ + NADH  (cytosol)

19. Mannose-6-phosphate isomerase, EC 5.3.1.8
   D-Mannose 6-phosphate <=> D-Fructose 6-phosphate  (cytosol)

20. N-acetylmannosamine 6-phosphate epimerase, EC 5.1.3.9
   N-Acetyl-D-mannosamine 6-phosphate <=> N-Acetyl-D-glucosamine 6-phosphate  (cytosol)

21. N-Acetylneuraminate lyase, EC 4.1.3.3
   N-Acetylneuraminate => N-Acetyl-D-mannosamine + Pyruvate  (cytosol)
   Genes: WP_027275119.1

22. N-acetyl-D-mannosamine kinase, EC 2.7.1.60
   N-Acetyl-D-mannosamine + ATP => N-Acetyl-D-mannosamine 6-phosphate + ADP + H+  (cytosol)

23. Adenosine hydrolase, EC 3.2.2.8
   Adenosine + H2O => Adenine + D-Ribose  (cytosol)
   Genes: WP_027273046.1

24. Ribokinase, EC 2.7.1.15
   ATP + D-Ribose => ADP + H+ + Alpha-D-Ribose 5-phosphate  (cytosol)
   Genes: WP_027273023.1 or WP_027274156.1 or WP_027275513.1

25. Allantoate amidohydrolase, EC 3.5.3.9
   Allantoate + 2 H+ + 2 H2O => CO2 + 2 Ammonium + (-)-Ureidoglycolate  (cytosol)
   Genes: WP_027275589.1

26. Ureidoglycolate dehydrogenase, EC 1.1.1.350
   NAD+ + (-)-Ureidoglycolate => H+ + NADH + Oxalureate  (cytosol)
   Genes: WP_027275000.1

27. Altronate hydrolase, EC 4.2.1.7
   D-Altronate => 2-Dehydro-3-deoxy-D-gluconate + H2O  (cytosol)
   Genes: WP_027274928.1 or WP_027275523.1

28. 2-dehydro-3-deoxygluconokinase, EC 2.7.1.45
   2-Dehydro-3-deoxy-D-gluconate + ATP => 2-Dehydro-3-deoxy-D-gluconate 6-phosphate + ADP + H+  (cytosol)
   Genes: WP_027273592.1

29. L-fucose isomerase, EC 5.3.1.3
   D Arabinose <=> D-Ribulose  (cytosol)
   Genes: WP_027275169.1

30. L-arabinose isomerase, EC 5.3.1.4
   L-Arabinose <=> L-Ribulose  (cytosol)
   Genes: WP_027275989.1

31. L-ribulokinase (L-ribulose), EC 2.7.1.16
   ATP + L-Ribulose => ADP + H+ + L-Ribulose 5-phosphate  (cytosol)
   Genes: WP_081650833.1

32. L-ribulose-phosphate 4-epimerase, EC 5.1.3.4
   L-Ribulose 5-phosphate <=> D-Xylulose 5-phosphate  (cytosol)
   Genes: WP_027275306.1 or WP_027275990.1

33. L-ascorbate 6-phosphate lactonase, EC 3.1.1.-
   L-ascorbate-6-phosphate + H2O => 3-keto-L-gulonate-6-phosphate + H+  (cytosol)
   Genes: WP_027275312.1

34. 3-keto-L-gulonate 6-phosphate decarboxylase, EC 4.1.1.85
   3-keto-L-gulonate-6-phosphate + H+ => CO2 + L-Xylulose 5-phosphate  (cytosol)
   Genes: WP_027275308.1

35. L-xylulose 5-phosphate 3-epimerase, EC 5.1.3.22
   L-Xylulose 5-phosphate => L-Ribulose 5-phosphate  (cytosol)
   Genes: WP_027275306.1 or WP_027275307.1

36. 6-phospho-beta-glucosidase
   H2O + 6pgg c => D-Glucose 6-phosphate + D-Glucose  (cytosol)
   Genes: WP_027274057.1

37. Xylose isomerase, EC 5.3.1.5
   D-Glucose <=> D-Fructose  (cytosol)
   Genes: WP_027275095.1

38. Hexokinase (D-fructose:ATP), EC 2.7.1.4
   ATP + D-Fructose => ADP + D-Fructose 6-phosphate + H+  (cytosol)
   Genes: WP_051155768.1

39. Acetyl-CoA:butyrate-CoA transferase, EC 2.8.3.8
   Acetyl-CoA + Butyrate (n-C4:0) => Acetate + Butanoyl-CoA  (cytosol)
   Genes: (WP_027275273.1 and WP_027275742.1) or (WP_027275742.1 and WP_027275743.1)

40. 3,5-cyclic-nucleotide phosphodiesterase
   H2O + Cyclic diguanosine monophosphate => H+ + 5-Phosphoguanylyl(3->5)guanosine  (cytosol)
   Genes: WP_027274474.1 or WP_027275224.1 or WP_027275349.1 or WP_027275741.1 or WP_051155581.1 or WP_051155784.1

41. Cytidine hydrolase, EC 3.2.2.8
   Cytidine + H2O => Cytosine + D-Ribose  (cytosol)
   Genes: WP_027273022.1 or WP_027273046.1

42. 2,3-diaminopropionate amonnia lyase, EC 4.3.1.15
   2,3-diaminopropionate + H2O => 2 Ammonium + Pyruvate  (cytosol)
   Genes: WP_027275611.1

43. Diacetylchitobiose-6-phosphate hydrolase
   Diacetylchitobiose-6-phosphate + H2O => N-Acetyl-D-glucosamine + N-Acetyl-D-glucosamine 6-phosphate  (cytosol)

44. D(-)-tartrate dehydratase, EC 4.2.1.81
   D-tartrate => H2O + Oxaloacetate  (cytosol)
   Genes: WP_027273630.1

45. Beta-fructofuranosidase, EC 3.2.1.26
   H2O + Sucrose 6-phosphate => D-Fructose + D-Glucose 6-phosphate  (cytosol)
   Genes: WP_027272993.1

46. Formyl-CoA Transferase, EC 2.8.3.16
   Formyl-CoA + Oxalate <=> Formate + Oxalyl-CoA  (cytosol)
   Genes: WP_027275392.1

47. Fructose-1-phosphate kinase, EC 2.7.1.56
   ATP + D-Fructose 1-phosphate => ADP + D-Fructose 1,6-bisphosphate + H+  (cytosol)
   Genes: WP_027274451.1

48. Glycerol-2-phosphate phosphatase, EC 3.1.3.19
   Glycerol 2-phosphate + H2O => Glycerol + Phosphate  (cytosol)
   Genes: WP_027274102.1

49. Glycerol dehydrogenase, EC 1.1.1.6
   Glycerol + NAD+ => Dihydroxyacetone + H+ + NADH  (cytosol)
   Genes: WP_027272908.1

50. Glycerol kinase, EC 2.7.1.30
   ATP + Glycerol => ADP + Glycerol 3-phosphate + H+  (cytosol)
   Genes: WP_027273663.1

51. Glycerol-3-phosphatase, EC 3.1.3.21
   Glycerol 3-phosphate + H2O => Glycerol + Phosphate  (cytosol)
   Genes: WP_027272735.1

52. Glycerol 2-phosphate phosphatase (periplasmic), EC 3.1.3.19
   Glycerol 2-phosphate + H2O => Glycerol + Phosphate  (periplasm)
   Genes: WP_027275204.1

53. D-galactose 1-phosphatase, EC 3.1.3.94
   Alpha-D-Galactose 1-phosphate + H2O => D-Galactose + Phosphate  (periplasm)
   Genes: WP_027275974.1

54. Galactarate dehydratase, EC 4.2.1.42
   D-Galactarate => 5-Dehydro-4-deoxy-D-glucarate + H2O  (cytosol)
   Genes: WP_027274637.1

55. 5-dehydro-4-deoxyglucarate aldolase, EC 4.1.2.20
   5-Dehydro-4-deoxy-D-glucarate => 2-Hydroxy-3-oxopropanoate + Pyruvate  (cytosol)
   Genes: WP_027274633.1

56. Tartronate semialdehyde reductase, EC 1.1.1.60
   2-Hydroxy-3-oxopropanoate + H+ + NADH <=> (R)-Glycerate + NAD+  (cytosol)
   Genes: WP_027272899.1 or WP_027274632.1 or WP_027274784.1

57. L-galactonate oxidoreductase, EC 1.1.1.
   L-Galactonate + NAD+ => H+ + NADH + D-Tagaturonate  (cytosol)
   Genes: WP_027274924.1

58. Tagaturonate reductase, EC 1.1.1.58
   D-Altronate + NAD+ <=> H+ + NADH + D-Tagaturonate  (cytosol)
   Genes: WP_027274929.1

59. Galactonate dehydratase, EC 4.2.1.6
   D-Galactonate => 2-Dehydro-3-deoxy-D-galactonate + H2O  (cytosol)
   Genes: WP_027273493.1 or WP_027273682.1

60. 2-dehydro-3-deoxygalactonokinase, EC 2.7.1.58
   2-Dehydro-3-deoxy-D-galactonate + ATP => 2-Dehydro-3-deoxy-D-galactonate 6-phosphate + ADP + H+  (cytosol)

61. Galactokinase, EC 2.7.1.6
   ATP + D-Galactose <=> ADP + Alpha-D-Galactose 1-phosphate + H+  (cytosol)
   Genes: WP_036023036.1

62. UDPglucose--hexose-1-phosphate uridylyltransferase, EC 2.7.7.12
   Alpha-D-Galactose 1-phosphate + UDPglucose <=> D-Glucose 1-phosphate + UDPgalactose  (cytosol)
   Genes: WP_027272868.1

63. UDPglucose 4-epimerase, EC 5.1.3.2
   UDPglucose <=> UDPgalactose  (cytosol)
   Genes: WP_027272869.1 or WP_027273879.1

64. Aldose-1-epimerase, EC 5.1.3.3
   Beta D-Galactose => D-Galactose  (periplasm)
   Genes: WP_027272865.1

65. Glucarate dehydratase, EC 4.2.1.40
   D-Glucarate => 5-Dehydro-4-deoxy-D-glucarate + H2O  (cytosol)
   Genes: WP_027274634.1 or WP_027274635.1

66. Galactitol-1-phosphate dehydrogenase, EC 1.1.1.251, 1.1.1.
   Galactitol 1-phosphate + NAD+ <=> H+ + NADH + D-Tagatose 6-phosphate  (cytosol)
   Genes: WP_027273494.1 or WP_027273853.1

67. Phosphofructokinase, EC 2.7.1.56
   ATP + D-Tagatose 6-phosphate => ADP + H+ + D-Tagatose 1,6-biphosphate  (cytosol)
   Genes: WP_027273604.1 or WP_027274451.1

68. Hydroxypyruvate reductase (NADH), EC 1.1.1.81
   H+ + Hydroxypyruvate + NADH => (R)-Glycerate + NAD+  (cytosol)
   Genes: WP_027273780.1 or WP_027274793.1 or WP_027275360.1

69. Hydroxypyruvate reductase (NADPH), EC 1.1.1.81
   H+ + Hydroxypyruvate + NADPH => (R)-Glycerate + NADP+  (cytosol)
   Genes: WP_027273780.1

70. Acetyl-CoA:hexanoate-CoA transferase, EC 2.8.3.8
   Acetyl-CoA + Hexanoate (n-C6:0) => Acetate + Hexanoyl-CoA (n-C6:0CoA)  (cytosol)
   Genes: (WP_027275273.1 and WP_027275742.1) or (WP_027275742.1 and WP_027275743.1)

71. L-idonate 5-dehydrogenase, EC 1.1.1.366
   5-Dehydro-D-gluconate + H+ + NADH <=> L-Idonate + NAD+  (cytosol)
   Genes: WP_036024297.1

72. L-indonate 5-dehydrogenase (NADP), EC 1.1.1.264
   5-Dehydro-D-gluconate + H+ + NADPH => L-Idonate + NADP+  (cytosol)
   Genes: WP_036024297.1

73. Ketoinositol reductase
   Myo-Inositol + NADP+ <=> H+ + NADPH + 2-Inosose  (cytosol)

74. Lactaldehyde dehydrogenase, EC 1.2.1.22
   H2O + L-Lactaldehyde + NAD+ => 2 H+ + L-Lactate + NADH  (cytosol)
   Genes: WP_027274570.1

75. Lacaldehyde reductase (S-propane-1,2-diol forming), EC 1.1.1.77
   H+ + L-Lactaldehyde + NADH <=> (S)-Propane-1,2-diol + NAD+  (cytosol)
   Genes: WP_027272958.1

76. Malate decarboxylating oxidoreductase (decarboxylating), EC 1.1.1.83
   D-Malate + NAD+ => CO2 + NADH + Pyruvate  (cytosol)
   Genes: WP_027275131.1

77. Mannonate oxidoreductase, EC 1.1.1.57
   D-Mannonate + NAD+ <=> D-Fructuronate + H+ + NADH  (cytosol)
   Genes: WP_051155571.1

78. 2-methylcitrate dehydratase, EC 4.2.1.79
   2-Methylcitrate => Cis-2-Methylaconitate + H2O  (cytosol)

79. 2-methylisocitrate dehydratase, EC 4.2.1.99
   Cis-2-Methylaconitate + H2O <=> Methylisocitrate  (cytosol)
   Genes: WP_027273192.1 or WP_027274654.1 or WP_027274971.1

80. D-mannonate hydrolyase, EC 4.2.1.8
   D-Mannonate => 2-Dehydro-3-deoxy-D-gluconate + H2O  (cytosol)
   Genes: WP_027274835.1

81. 2-Oxobutanoate formate lyase, EC 2.3.1.54
   2-Oxobutanoate + CoA => Formate + Propanoyl-CoA  (cytosol)
   Genes: WP_027275890.1 or (WP_027274509.1 and WP_036023790.1) or (WP_027274509.1 and WP_027275890.1 and WP_036023790.1)

82. Phosphate acetyltransferase, EC 2.3.1.8
   Phosphate + Propanoyl-CoA => CoA + Propanoyl phosphate  (cytosol)
   Genes: WP_027272731.1

83. Propionate kinase, EC 2.7.2.15
   ADP + Propanoyl phosphate <=> ATP + Propionate (n-C3:0)  (cytosol)

84. Acetate-CoA ligase (ADP-forming), EC 6.2.1.13
   ATP + CoA + Propionate (n-C3:0) => ADP + Phosphate + Propanoyl-CoA  (cytosol)
   Genes: WP_027275345.1

85. Phosphoglycolate phosphatase, EC 3.1.3.18
   2-Phosphoglycolate + H2O => Glycolate + Phosphate  (cytosol)
   Genes: WP_027273505.1 or WP_027274141.1 or WP_027275446.1

86. Phosphopentomutase 2 (deoxyribose), EC 5.4.2.7
   2-Deoxy-D-ribose 1-phosphate <=> 2-Deoxy-D-ribose 5-phosphate  (cytosol)

87. Deoxyribose-phosphate aldolase, EC 4.1.2.4
   2-Deoxy-D-ribose 5-phosphate => Acetaldehyde + Glyceraldehyde 3-phosphate  (cytosol)

88. Ribose 5-phosphate phosphatase
   H2O + Alpha-D-Ribose 5-phosphate => Phosphate + D-Ribose  (periplasm)
   Genes: WP_027275204.1

89. Sucrose hydrolyzing enzyme, EC 3.2.1.48
   H2O + Sucrose => D-Fructose + D-Glucose  (cytosol)
   Genes: WP_027272993.1

90. L(+)-tartrate dehydratase, EC 4.2.1.32
   L-tartrate => H2O + Oxaloacetate  (cytosol)
   Genes: WP_027274747.1 and WP_027274748.1

91. Alpha,alpha-trehalase (periplasm), EC 3.2.1.28
   H2O + Trehalose => 2 D-Glucose  (periplasm)

92. UDP-N-acetyl-D-galactosamine pyrophosphohydrolase (periplasm), EC 3.6.1.45
   H2O + UDP-N-acetyl-D-galactosamine => N-Acetyl-D-galactosamine 1-phosphate + 2 H+ + UMP  (periplasm)

93. UDP-N-acetyl-D-glucosamine pyrophosphohydrolase (periplasm), EC 3.6.1.45
   H2O + UDP-N-acetyl-D-glucosamine => N-Acetyl-D-glucosamine 1-phosphate + 2 H+ + UMP  (periplasm)

94. UDPglucose pyrophosphohydrolase, EC 3.6.1.9
   H2O + UDPglucose => D-Glucose 1-phosphate + 2 H+ + UMP  (periplasm)

95. UDP-D-glucuronate pyrophosphohydrolase (periplasm)
   H2O + UDP-D-glucuronate => D-Glucuronate 1-phosphate + 2 H+ + UMP  (periplasm)

96. Uridine hydrolase, EC 3.2.2.3
   H2O + Uridine => D-Ribose + Uracil  (cytosol)
   Genes: WP_027273022.1 or WP_027273046.1

97. Xylose isomerase, EC 5.3.1.5
   D-Xylose <=> D-Xylulose  (cytosol)
   Genes: WP_027275095.1

98. Xylulokinase, EC 2.7.1.17
   ATP + D-Xylulose => ADP + H+ + D-Xylulose 5-phosphate  (cytosol)
   Genes: WP_027275096.1 or WP_081650833.1

99. L-xylulokinase, EC 2.7.1.53
   ATP + L-Xylulose => ADP + H+ + L-Xylulose 5-phosphate  (cytosol)
   Genes: WP_081650833.1

100. Amylomaltase (maltotriose), EC 2.4.1.25
   Maltose + Maltotriose => D-Glucose + Maltotetraose  (cytosol)
   Genes: WP_051155560.1

101. Amylomaltase (maltotetraose), EC 2.4.1.25
   Maltose + Maltotetraose => D-Glucose + Maltopentaose  (cytosol)
   Genes: WP_051155560.1

102. Amylomaltase (maltopentaose), EC 2.4.1.25
   Maltose + Maltopentaose => D-Glucose + Maltohexaose  (cytosol)
   Genes: WP_051155560.1

103. Amylomaltase (maltohexaose), EC 2.4.1.25
   Maltose + Maltohexaose => D-Glucose + Maltoheptaose  (cytosol)
   Genes: WP_051155560.1

104. Maltooligosyltrehalose synthase (maltoheptaose)
   Maltoheptaose => Maltopentaosyltrehalose  (cytosol)

105. Maltooligosyltrehalose trehalohydrolase (maltopentaosyltrehalose)
   H2O + Maltopentaosyltrehalose => Maltopentaose + Trehalose  (cytosol)

106. Maltooligosyltrehalose synthase (maltopentaose)
   Maltopentaose => Maltotriosyltrehalose  (cytosol)

107. Maltooligosyltrehalose trehalohydrolase (maltotriosyltrehalose)
   H2O + Maltotriosyltrehalose => Maltotriose + Trehalose  (cytosol)

108. Maltose trehalose isomerase, EC 5.4.99.16
   Trehalose <=> Maltose  (cytosol)

Subsystem: Alternate Carbon Metabolism